Viral life cycle - HIV-1 - Cutibacterium acnes hdn-1
KEGG pathway pacn03250
Organism: Cutibacterium acnes hdn-1 (Prokaryotes > Bacteria > Actinomycetota > Cutibacterium)
Genes are placed on KEGG's reference pathway by orthology. The organism may not use every step.
Only part of this genome's gene assignments is listed here.
Class: Genetic Information Processing > Information processing in viruses

[Genes]
* TIA1EST1_03630: peptidyl-prolyl cis-trans isomerase [K03767; EC 5.2.1.8]
